Glyoxylate and dicarboxylate metabolism in Dielma fastidiosa
Subsystem of Dielma_fastidiosa_AF31 (FreilichLab/Supplementary_methanogenesis), a genome-scale metabolic model of Dielma fastidiosa. It holds 7 reactions and 12 genes.
The model file names no subsystems; reactions are grouped by the subsystem or pathway that their identifiers have in BiGG, VMH, KEGG or MetaCyc, so a group may be only a fragment of its pathway.

1. hydroxypyruvate carboxy lyase glycolaldehyde forming (rxn01014_c0), EC 4.1.1.40
   H+ + Hydroxypyruvate ⇌ CO2 + Glycolaldehyde  (cytosol_0)
   Genes: fig_6666666_901742_peg_2438 or fig_6666666_901742_peg_2027 or fig_6666666_901742_peg_1693 or fig_6666666_901742_peg_525 or fig_6666666_901742_peg_526

2. 4 hydroxy 2 oxoglutarate glyoxylate lyase pyruvate forming (rxn00328_c0), EC 4.1.3.16, 4.1.3.42
   4-Hydroxy-2-oxoglutarate ⇌ Glyoxalate + Pyruvate  (cytosol_0)
   Genes: fig_6666666_901742_peg_2405 or fig_6666666_901742_peg_1753 or fig_6666666_901742_peg_1352

3. Glycerate NAD plus oxidoreductase (rxn01280_c0), EC 1.1.1.60
   Glycerate + NAD ⇌ H+ + NADH + Tartronate semialdehyde  (cytosol_0)
   Genes: fig_6666666_901742_peg_3572

4. Glycerate NADP plus oxidoreductase (rxn01281_c0), EC 1.1.1.60
   NADP + Glycerate ⇌ H+ + NADPH + Tartronate semialdehyde  (cytosol_0)
   Genes: fig_6666666_901742_peg_3572

5. glycine synthase (rxn00908_c0), EC 1.4.4.2, 1.8.1.4, 2.1.2.10
   Tetrahydrofolate + NAD + Glycine ⇌ CO2 + NADH + NH3 + 5-10-Methylenetetrahydrofolate  (cytosol_0)
   Genes: fig_6666666_901742_peg_2735

6. R tartrate hydro lyase oxaloacetate forming (rxn00245_c0), EC 4.2.1.32
   Tartrate → H2O + Oxaloacetate  (cytosol_0)
   Genes: fig_6666666_901742_peg_2123 or fig_6666666_901742_peg_2122

7. hydroxypyruvate aldose ketose isomerase (rxn01015_c0), EC 5.3.1.22
   Hydroxypyruvate → Tartronate semialdehyde  (cytosol_0)

Genes: fig_6666666_901742_peg_2438, fig_6666666_901742_peg_2027, fig_6666666_901742_peg_1693, fig_6666666_901742_peg_525, fig_6666666_901742_peg_526, fig_6666666_901742_peg_2405, fig_6666666_901742_peg_1753, fig_6666666_901742_peg_1352, fig_6666666_901742_peg_3572, fig_6666666_901742_peg_2735, fig_6666666_901742_peg_2123, fig_6666666_901742_peg_2122